Cardiolipin Biosynthesis CL(11:0/13:0/16:0/i-21:0) (SMP0183571)

Organism: Homo sapiens
Category: Metabolite Pathway / Metabolic

Description
Cardiolipin (CL) is an important component of the inner mitochondrial membrane where it constitutes about 20% of the total lipid composition. It is essential for the optimal function of numerous enzymes that are involved in mitochondrial energy metabolism (Wikipedia). Cardiolipin biosynthesis occurs mainly in the mitochondria, but there also exists an alternative synthesis route for CDP-diacylglycerol that takes place in the endoplasmic reticulum. This second route may supplement this pathway. All membrane-localized enzymes are coloured dark green in the image. First, dihydroxyacetone phosphate (or glycerone phosphate) from glycolysis is used by the cytosolic enzyme glycerol-3-phosphate dehydrogenase [NAD(+)] to synthesize sn-glycerol 3-phosphate. Second, the mitochondrial outer membrane enzyme glycerol-3-phosphate acyltransferase esterifies an acyl-group to the sn-1 position of sn-glycerol 3-phosphate to form 1-acyl-sn-glycerol 3-phosphate (lysophosphatidic acid or LPA). Third, the enzyme 1-acyl-sn-glycerol-3-phosphate acyltransferase converts LPA into phosphatidic acid (PA or 1,2-diacyl-sn-glycerol 3-phosphate) by esterifying an acyl-group to the sn-2 position of the glycerol backbone. PA is then transferred to the inner mitochondrial membrane to continue cardiolipin synthesis. Fourth, magnesium-dependent phosphatidate cytidylyltransferase catalyzes the conversion of PA into CDP-diacylglycerol. Fifth, CDP-diacylglycerol--glycerol-3-phosphate 3-phosphatidyltransferase synthesizes phosphatidylglycerophosphate (PGP). Sixth, phosphatidylglycerophosphatase and protein-tyrosine phosphatase dephosphorylates PGP to form phosphatidylglycerol (PG). Last, cardiolipin synthase catalyzes the synthesis of cardiolipin by transferring a phosphatidyl group from a second CDP-diacylglycerol to PG. It requires a divalent metal cation cofactor.

Reactions among these elements
1. Dihydroxyacetone phosphate + NADH => Glycerol 3-phosphate + NAD; catalysed by Glycerol-3-phosphate dehydrogenase [NAD(+)], cytoplasmic (GPD1)

Proteins
Glycerol-3-phosphate dehydrogenase [NAD(+)], cytoplasmic (GPD1, P21695); 1-Acyl-sn-glycerol-3-phosphate acyltransferase epsilon (AGPAT5, Q9NUQ2); Phosphatidate cytidylyltransferase 2 (CDS2, O95674); CDP-diacylglycerol--glycerol-3-phosphate 3-phosphatidyltransferase, mitochondrial (PGS1, Q32NB8); Phosphatidylglycerophosphatase and protein-tyrosine phosphatase 1 (PTPMT1, Q8WUK0); Cardiolipin synthase (CRLS1, Q9UJA2); Glycerol-3-phosphate acyltransferase

Genes in the diagram
GPAM

Metabolites
Coenzyme A; Cytidine monophosphate; Cytidine triphosphate; Dihydroxyacetone phosphate; Glycerol 3-phosphate; Hydrogen Ion; NAD; NADH; PG(16:0/16:0); Phosphate; Pyrophosphate; Tridecanoyl-CoA; Undecanoyl-CoA; Water

References
PMID 16678169, PMID 21173190, PMID 22409430, PMID 16460752, PMID 24549054, PMID 7772607, PMID 14702039, PMID 17974005